ModelinRefCondition_gtp_c (bgoli/cbmpy-dev): Starch and sucrose metabolism
Organism: an organism or community that the file does not name
3 reactions.
The model file names no subsystems; reactions are grouped by the subsystem or pathway that their identifiers have in BiGG, VMH, KEGG or MetaCyc, so a group may be only a fragment of its pathway.

1. glucosylglycerol-phosphate synthase, EC 2.4.1.213
   Glycerol 3-phosphate + ADPglucose → ADP + H+ + 2-(beta-D-Glucosyl)-sn-glycerol 3-phosphate  (cytosol)

2. glucosylglycerol 3-phosphatase, EC 3.1.3.69
   H2O + 2-(beta-D-Glucosyl)-sn-glycerol 3-phosphate → Phosphate + 2-(beta-D-Glucosyl)-sn-glycerol  (cytosol)

3. alpha-glucosidase, EC 3.2.1.20
   H2O + Maltose → 2 D-Glucose  (cytosol)